AGORA2 Clostridium botulinum CB11 1 1: Galactose metabolism
Organism: Clostridium botulinum CB11 1 1
6 reactions and 9 genes.

1. Galactokinase (GALK), EC 2.7.1.6
   ATP + D-Galactose → ADP + D-galactopyranose 1-phosphate + H+  (cytosol)

2. Galactose-1-Phosphate Uridylyltransferase (GALT), EC 2.7.7.10, 2.7.7.64
   D-galactopyranose 1-phosphate + H+ + UTP ⇌ Diphosphate + UDP-D-galactose(2-)  (cytosol)
   Genes: H350_RS0110280

3. UDPglucose 4-Epimerase (UDPG4E), EC 5.1.3.2
   UDPglucose ⇌ UDP-D-galactose(2-)  (cytosol)
   Genes: H350_RS0113040 or H350_RS0103860 or H350_RS0100340

4. UDPglucose-Hexose-1-Phosphate Uridylyltransferase (UGLT), EC 2.7.7.12
   D-galactopyranose 1-phosphate + UDPglucose ⇌ D-Glucose 1-phosphate + UDP-D-galactose(2-)  (cytosol)

5. UTP-Glucose-1-Phosphate Uridylyltransferase (GALU), EC 2.7.7.9
   D-Glucose 1-phosphate + H+ + UTP ⇌ Diphosphate + UDPglucose  (cytosol)
   Genes: WP_026140470.1 or H350_RS0104425 or H350_RS0111920 or WP_003371988.1

6. Tagatose-bisphosphate aldolase (TGBPA), EC 4.1.2.40
   D-Tagatose 1,6-biphosphate ⇌ Dihydroxyacetone phosphate + Glyceraldehyde 3-phosphate  (cytosol)
   Genes: H350_RS0116615

Genes: H350_RS0110280, WP_026140470.1, H350_RS0104425, H350_RS0111920, WP_003371988.1, H350_RS0116615, H350_RS0113040, H350_RS0103860, H350_RS0100340